A KEGG organism pathway
Organism: Cellulomonas sp. ES6 (Prokaryotes > Bacteria > Actinomycetota > Cellulomonas)
Genes are placed on KEGG's reference pathway by orthology. The organism may not use every step.
Only part of this genome's gene assignments is listed here.

Reaction sequence 1 (genes listed for only part of it):
Step 1: 5-Phospho-alpha-D-ribose 1-diphosphate + L-Glutamine => 5-Phosphoribosylamine. 5-Phosphoribosylamine + Diphosphate + L-Glutamate <=> L-Glutamine + 5-Phospho-alpha-D-ribose 1-diphosphate + H2O (R01072, EC 2.4.2.14). Catalysed by amidophosphoribosyltransferase: purF (P9841_14415).
Step 2: 5-Phosphoribosylamine => 5'-Phosphoribosylglycinamide. ATP + 5-Phosphoribosylamine + Glycine <=> ADP + Orthophosphate + 5'-Phosphoribosylglycinamide (R04144, EC 6.3.4.13). Catalysed by phosphoribosylamine---glycine ligase: purD (P9841_14180).
Step 3: 5'-Phosphoribosylglycinamide => 5'-Phosphoribosyl-N-formylglycinamide. 10-Formyltetrahydrofolate + 5'-Phosphoribosylglycinamide <=> Tetrahydrofolate + 5'-Phosphoribosyl-N-formylglycinamide (R04325, EC 2.1.2.2). Catalysed by phosphoribosylglycinamide formyltransferase 1: purN (P9841_15935).
Step 4: 5'-Phosphoribosyl-N-formylglycinamide => 2-(Formamido)-N1-(5'-phosphoribosyl)acetamidine. ATP + 5'-Phosphoribosyl-N-formylglycinamide + L-Glutamine + H2O <=> ADP + Orthophosphate + 2-(Formamido)-N1-(5'-phosphoribosyl)acetamidine + L-Glutamate (R04463, EC 6.3.5.3). Catalysed by phosphoribosylformylglycinamidine synthase subunit PurS: purS (P9841_14285); phosphoribosylformylglycinamidine synthase subunit PurQ / glutaminase: purQ (P9841_14290); phosphoribosylformylglycinamidine synthase subunit PurL: purL (P9841_14385).
Step 5: 2-(Formamido)-N1-(5'-phosphoribosyl)acetamidine => Aminoimidazole ribotide. ATP + 2-(Formamido)-N1-(5'-phosphoribosyl)acetamidine <=> ADP + Orthophosphate + Aminoimidazole ribotide (R04208, EC 6.3.3.1). Catalysed by phosphoribosylformylglycinamidine cyclo-ligase: purM (P9841_14420).
Step 6: Aminoimidazole ribotide => 5-Carboxyamino-1-(5-phospho-D-ribosyl)imidazole. Reaction R07404.
Step 7: 5-Carboxyamino-1-(5-phospho-D-ribosyl)imidazole <=> 1-(5-Phospho-D-ribosyl)-5-amino-4-imidazolecarboxylate (R07405, EC 5.4.99.18). Catalysed by 5-(carboxyamino)imidazole ribonucleotide mutase: purE (P9841_16610).
Step 8: 1-(5-Phospho-D-ribosyl)-5-amino-4-imidazolecarboxylate <=> 1-(5'-Phosphoribosyl)-5-amino-4-(N-succinocarboxamide)-imidazole. Reaction R04591.
Step 9: 1-(5'-Phosphoribosyl)-5-amino-4-(N-succinocarboxamide)-imidazole <=> 1-(5'-Phosphoribosyl)-5-amino-4-imidazolecarboxamide. 1-(5'-Phosphoribosyl)-5-amino-4-(N-succinocarboxamide)-imidazole <=> Fumarate + 1-(5'-Phosphoribosyl)-5-amino-4-imidazolecarboxamide (R04559, EC 4.3.2.2). Catalysed by adenylosuccinate lyase: purB (P9841_11680).
Step 10: 1-(5'-Phosphoribosyl)-5-amino-4-imidazolecarboxamide => 1-(5'-Phosphoribosyl)-5-formamido-4-imidazolecarboxamide. 10-Formyltetrahydrofolate + 1-(5'-Phosphoribosyl)-5-amino-4-imidazolecarboxamide <=> Tetrahydrofolate + 1-(5'-Phosphoribosyl)-5-formamido-4-imidazolecarboxamide (R04560, EC 2.1.2.3). Catalysed by phosphoribosylaminoimidazolecarboxamide formyltransferase / IMP cyclohydrolase: purH (P9841_15940).
Step 11: 1-(5'-Phosphoribosyl)-5-formamido-4-imidazolecarboxamide <=> IMP. IMP + H2O <=> 1-(5'-Phosphoribosyl)-5-formamido-4-imidazolecarboxamide (R01127, EC 3.5.4.10). Catalysed by phosphoribosylaminoimidazolecarboxamide formyltransferase / IMP cyclohydrolase: purH.

Reaction sequence 2:
Step 1: ADP => dADP. dADP + Thioredoxin disulfide + H2O <=> Thioredoxin + ADP (R02017, EC 1.17.4.1). Catalysed by ribonucleoside-diphosphate reductase alpha chain: nrdE (P9841_12045); ribonucleoside-diphosphate reductase beta chain: nrdF (P9841_12050).
Step 2: dADP <=> dATP. ATP + dADP <=> ADP + dATP (R01137, EC 2.7.4.6). Catalysed by nucleoside-diphosphate kinase: ndk (P9841_17975).
Step 3: New starting compound: GDP => dGDP. dGDP + Thioredoxin disulfide + H2O <=> GDP + Thioredoxin (R02019, EC 1.17.4.1). Catalysed by ribonucleoside-diphosphate reductase alpha chain: nrdE; ribonucleoside-diphosphate reductase beta chain: nrdF.
Step 4: dGDP <=> dGTP. ATP + dGDP <=> ADP + dGTP (R01857, EC 2.7.4.6). Catalysed by nucleoside-diphosphate kinase: ndk.
Step 5: New starting compound: CDP => dCDP. dCDP + Thioredoxin disulfide + H2O <=> Thioredoxin + CDP (R02024, EC 1.17.4.1). Catalysed by ribonucleoside-diphosphate reductase alpha chain: nrdE; ribonucleoside-diphosphate reductase beta chain: nrdF.
Step 6: dCDP => dCTP. ATP + dCDP <=> ADP + dCTP (R02326, EC 2.7.4.6). Catalysed by nucleoside-diphosphate kinase: ndk.
Step 7: New starting compound: UDP => dUDP. dUDP + Thioredoxin disulfide + H2O <=> Thioredoxin + UDP (R02018, EC 1.17.4.1). Catalysed by ribonucleoside-diphosphate reductase alpha chain: nrdE; ribonucleoside-diphosphate reductase beta chain: nrdF.
Step 8: dUDP => dUTP. ATP + dUDP <=> ADP + dUTP (R02331, EC 2.7.4.6). Catalysed by nucleoside-diphosphate kinase: ndk.

Reaction sequence 3 (genes listed for only part of it):
Step 1: IMP => N6-(1,2-Dicarboxyethyl)-AMP. Reaction R01135.
Step 2: N6-(1,2-Dicarboxyethyl)-AMP => AMP. N6-(1,2-Dicarboxyethyl)-AMP <=> Fumarate + AMP (R01083, EC 4.3.2.2). Catalysed by adenylosuccinate lyase: purB.
Step 3: AMP <=> ADP. Reaction R00127 or R00333.
Step 4: ADP <=> ATP. ATP + NDP <=> ADP + Nucleoside triphosphate (R00331, EC 2.7.4.6). Catalysed by nucleoside-diphosphate kinase: ndk.

Reaction sequence 4 (genes listed for only part of it):
Step 1: IMP => Xanthosine 5'-phosphate. Reaction R01130.
Step 2: Xanthosine 5'-phosphate => GMP. ATP + Xanthosine 5'-phosphate + Ammonia <=> AMP + Diphosphate + GMP (R01230, EC 6.3.5.2). Catalysed by GMP synthase (glutamine-hydrolysing): guaA (P9841_15835). Alternatively: ATP + Xanthosine 5'-phosphate + L-Glutamine + H2O <=> AMP + Diphosphate + GMP + L-Glutamate (R01231, EC 6.3.5.2). Catalysed by GMP synthase (glutamine-hydrolysing): guaA.
Step 3: GMP <=> GDP. ATP + GMP <=> ADP + GDP (R00332, EC 2.7.4.8). Catalysed by guanylate kinase: gmk (P9841_01100).
Step 4: GDP <=> GTP. ATP + GDP <=> ADP + GTP (R00330, EC 2.7.4.6). Catalysed by nucleoside-diphosphate kinase: ndk.

Further reactions:
* Adenosine => Inosine. Adenosine + H2O <=> Inosine + Ammonia (R01560, EC 3.5.4.4). Catalysed by adenosine deaminase: P9841_08625; purine-nucleoside/S-methyl-5'-thioadenosine phosphorylase / adenosine deaminase: pgeF (P9841_18705).
* Inosine <=> Hypoxanthine. Inosine + Orthophosphate <=> Hypoxanthine + alpha-D-Ribose 1-phosphate (R01863, EC 2.4.2.1). Catalysed by purine-nucleoside phosphorylase: deoD (P9841_06130); purine-nucleoside/S-methyl-5'-thioadenosine phosphorylase / adenosine deaminase: pgeF.
* Guanosine <=> Guanine. Guanosine + Orthophosphate <=> Guanine + alpha-D-Ribose 1-phosphate (R02147, EC 2.4.2.1). Catalysed by purine-nucleoside phosphorylase: deoD; purine-nucleoside/S-methyl-5'-thioadenosine phosphorylase / adenosine deaminase: pgeF.
* Adenine => Hypoxanthine. Adenine + H2O <=> Hypoxanthine + Ammonia (R01244, EC 3.5.4.2). Catalysed by adenine deaminase: add (P9841_17515).
* Hypoxanthine => IMP. IMP + Diphosphate <=> Hypoxanthine + 5-Phospho-alpha-D-ribose 1-diphosphate (R01132, EC 2.4.2.8). Catalysed by hypoxanthine phosphoribosyltransferase: hpt (P9841_08500).
* Adenine <=> Deoxyadenosine. Deoxyadenosine + Orthophosphate <=> Adenine + 2-Deoxy-D-ribose 1-phosphate (R02557, EC 2.4.2.1). Catalysed by purine-nucleoside phosphorylase: deoD.
* Deoxyadenosine => Deoxyinosine. Deoxyadenosine + H2O <=> Deoxyinosine + Ammonia (R02556, EC 3.5.4.4). Catalysed by adenosine deaminase: P9841_08625.
* Deoxyinosine <=> Hypoxanthine. Deoxyinosine + Orthophosphate <=> Hypoxanthine + 2-Deoxy-D-ribose 1-phosphate (R02748, EC 2.4.2.1). Catalysed by purine-nucleoside phosphorylase: deoD.
* Adenosine <=> Adenine. Adenosine + Orthophosphate <=> Adenine + alpha-D-Ribose 1-phosphate (R01561, EC 2.4.2.1). Catalysed by purine-nucleoside phosphorylase: deoD; purine-nucleoside/S-methyl-5'-thioadenosine phosphorylase / adenosine deaminase: pgeF.
* Xanthine => Xanthosine 5'-phosphate. Xanthosine 5'-phosphate + Diphosphate <=> Xanthine + 5-Phospho-alpha-D-ribose 1-diphosphate (R02142, EC 2.4.2.8). Catalysed by hypoxanthine phosphoribosyltransferase: hpt.
* Xanthosine <=> Xanthine. Xanthosine + Orthophosphate <=> Xanthine + alpha-D-Ribose 1-phosphate (R02297, EC 2.4.2.1). Catalysed by purine-nucleoside phosphorylase: deoD.
* ATP => dATP. ATP + Formate <=> dATP + CO2 + H2O (R11634, EC 1.1.98.6). Catalysed by ribonucleoside-triphosphate reductase (formate): nrdD (P9841_10775).
* Guanine => GMP. GMP + Diphosphate <=> Guanine + 5-Phospho-alpha-D-ribose 1-diphosphate (R01229, EC 2.4.2.8). Catalysed by hypoxanthine phosphoribosyltransferase: hpt.
* dGTP => dGMP. dGTP + H2O <=> dGMP + Diphosphate (R01855, EC 3.6.1.-). Catalysed by XTP/dITP diphosphohydrolase: rdgB (P9841_04200).
* dGMP <=> dGDP. ATP + dGMP <=> ADP + dGDP (R02090, EC 2.7.4.8). Catalysed by guanylate kinase: gmk.
* N6-Succino-2-amino-2'-deoxyadenylate => dZMP. N6-Succino-2-amino-2'-deoxyadenylate <=> dZMP + Fumarate (R12851, EC 4.3.2.2). Catalysed by adenylosuccinate lyase: purB.
* dZMP => dZDP. dZMP + ATP <=> dZDP + ADP (R12852, EC 2.7.4.8). Catalysed by guanylate kinase: gmk.
* dZDP => dZTP. dZDP + ATP <=> dZTP + ADP (R12853, EC 2.7.4.6). Catalysed by nucleoside-diphosphate kinase: ndk.
* Deoxyguanosine <=> Guanine. Deoxyguanosine + Orthophosphate <=> Guanine + 2-Deoxy-D-ribose 1-phosphate (R01969, EC 2.4.2.1). Catalysed by purine-nucleoside phosphorylase: deoD.
* GTP => dGTP. GTP + Formate <=> dGTP + CO2 + H2O (R11633, EC 1.1.98.6). Catalysed by ribonucleoside-triphosphate reductase (formate): nrdD.
* IDP <=> ITP. ATP + IDP <=> ADP + ITP (R00722, EC 2.7.4.6). Catalysed by nucleoside-diphosphate kinase: ndk.
* ITP => IMP. ITP + H2O <=> IMP + Diphosphate (R00720, EC 3.6.1.66). Catalysed by XTP/dITP diphosphohydrolase: rdgB.
* alpha-D-Ribose 1-phosphate <=> D-Ribose 5-phosphate (R01057, EC 5.4.2.2). Catalysed by phosphoglucomutase: pgm (P9841_09935).
* XTP => Xanthosine 5'-phosphate. XTP + H2O <=> Xanthosine 5'-phosphate + Diphosphate (R02720, EC 3.6.1.66). Catalysed by XTP/dITP diphosphohydrolase: rdgB.
* dIDP <=> dITP. ATP + dIDP <=> ADP + dITP (R03530, EC 2.7.4.6). Catalysed by nucleoside-diphosphate kinase: ndk.
* dITP => 2'-Deoxyinosine 5'-phosphate. dITP + H2O <=> 2'-Deoxyinosine 5'-phosphate + Diphosphate (R03531, EC 3.6.1.66). Catalysed by XTP/dITP diphosphohydrolase: rdgB.

The pathway described above: Purine metabolism - Cellulomonas sp. ES6
KEGG pathway cele00230
Class: Metabolism > Nucleotide metabolism

Modules complete in this genome:
* De novo purine biosynthesis, PRPP + glutamine => IMP (M00048)
* Adenine ribonucleotide biosynthesis, IMP => ADP,ATP (M00049)
* Deoxyribonucleotide biosynthesis, ADP/GDP/CDP/UDP => dATP/dGTP/dCTP/dUTP (M00053)
